"Arginine biosynthesis" in an organism or community that the file does not name
Subsystem of iPfu, Genome-scale metabolic model of Pyrococcus furiosus Strain DSM 3638 (zhanglab/GEM-iPfu), a genome-scale metabolic model of an organism or community that the file does not name. It holds 6 reactions and 7 genes.

1. urea-1-carboxylate amidohydrolase, EC 3.5.1.54
   H2O + Urea-1-carboxylate <-> 2 CO2 + 2 Ammonia  (cytosol)
   Genes: PF1274 and PF1273

2. LysW:L-glutamate ligase (ArgX), EC 6.3.2.-
   ATP + L-Glutamic acid (Glu-L) + alpha-Aminoadipate carrier protein LysW <-> ADP + Phosphate + LysW-L-glutamate  (cytosol)
   Genes: PF1682
   Evidence: PMID 27566549, 19620981

3. ATP:LysW-L-glutamate 5-phosphotransferase (ArgB), EC 2.7.2.-
   ATP + LysW-L-glutamate <-> ADP + LysW-L-glutamyl 5-phosphate  (cytosol)
   Genes: PF1684
   Evidence: PMID 27566549

4. LysW-L-glutamate-5-semialdehyde:NADP+ 5-oxidoreductase (ArgC), EC 1.2.1.-
   NADPH + Proton (H+) + LysW-L-glutamyl 5-phosphate <-> NADP + Phosphate + LysW-L-glutamate 5-semialdehyde  (cytosol)
   Genes: PF1683
   Evidence: PMID 27566549

5. LysW-L-ornithine:2-oxoglutarate 5-aminotransferase (ArgD), EC 2.6.1.-
   L-Glutamic acid (Glu-L) + LysW-L-glutamate 5-semialdehyde <-> 2-Oxoglutarate (Akg) + LysW-L-ornithine  (cytosol)
   Genes: PF1685
   Evidence: PMID 27566549

6. LysW-L-ornithine carboxypeptidase (ArgE)
   H2O + LysW-L-ornithine <-> L-Ornithine (Orn) + alpha-Aminoadipate carrier protein LysW  (cytosol)
   Genes: PF1686
   Evidence: PMID 27566549